1031746.3 (emmamglass/PATHGENN): Reactions with no subsystem
Organism: Campylobacter hyointestinalis subsp. hyointestinalis LMG 9260
124 reactions and 139 genes.
Identifiers like mro:MROS_1979 are KEGG genes, often of other species, which seem to stand in for this genome's matching genes.

1. 3'(2'),5'-BISPHOSPHATE-NUCLEOTIDASE-RXN (rxn32810_c), EC 3.1.3.7
   Adenosine 3-5-bisphosphate + H2O → Phosphate + AMP  (cytosol)
   Genes: mro:MROS_1979 or dal:Dalk_2742 or chyo:CHH_0166

2. R05511_c (rxn31706_c), EC 3.1.1.45
   cis-2-Chlorodienelactone + H2O → 2-Chloromaleylacetate + ADP  (cytosol)
   Genes: xba:C7S18_18470

3. Starch Synthase (rxn31314_c), EC 2.4.1.21
   ADPglucose ⇌ Amylose + ADP  (cytosol)
   Genes: mvc:MSVAZ_0027 or pas:Pars_0357 or tto:Thethe_02467 or hor:Hore_06940

4. dTDPglucose 4-epimerase (rxn32605_c), EC 5.1.3.2
   dTDPglucose ⇌ dTDP-galactose  (cytosol)
   Genes: chyo:CHH_0045 or chyo:CHH_0052 or chyo:CHH_0040 or chyo:CHH_0371

5. Acylphosphatase (rxn34191_c), EC 3.6.1.7
   1,3-Bisphospho-D-glycerate + H2O → 3-Phosphoglycerate + Phosphate + H+  (cytosol)
   Genes: sca:SCA_1047

6. Pled (rxn26310_c), EC 2.7.7.65
   2 GTP ⇌ cdiGMP + 2 PPi + 2 H+  (cytosol)
   Genes: pgo:FSB84_16470 or nam:NAMH_1049 or dwd:DSCW_56680 or nmu:Nmul_A2693 or gtl:EP073_00665 or lsd:EMK97_18055 or mpy:Mpsy_1340 or ccl:Clocl_0595 or mpur:MARPU_11275 or hmr:Hipma_0333 or nim:W01_15340 or dav:DESACE_07545 or ncb:C0V82_01050 or caby:Cabys_1654 or dti:Desti_0289 or cthd:CDO33_06605 or ahs:AHALO_0538 or thu:AC731_007750 or daf:Desaf_1648 or mthr:MSTHT_0740 or mpz:Marpi_0688 or tjr:TherJR_1765 or hbv:ABIV_1267

7. Phosphodiesterase (Misleading) (rxn26073_c), EC 3.1.4.52
   H2O + cdiGMP ⇌ 5'-Phosphoguanylyl(3'->5')guanosine + H+  (cytosol)
   Genes: cja:CJA_3714 or sks:FCN78_13890 or ecp:ECP_2965 or cama:F384_07100 or setc:CFSAN001921_24510 or mad:HP15_p187g91 or amac:MASE_09290

8. Malate Oxidase (rxn20161_c), EC 1.1.3.3
   O2 + L-Malate → H2O2 + Oxaloacetate  (cytosol)
   Genes: chyo:CHH_1140

9. Monocarboxylic acid amide amidohydrolase (rxn06522_c), EC 3.5.1.4
   Monocarboxylic acid amide + H2O ⇌ NH3 + Carboxylic acid  (cytosol)
   Genes: lagg:B0E33_10030

10. Histidinol dehydrogenase (rxn28381_c), EC 1.1.1.23
   H2O + 2 NAD + L-Histidinol ⇌ 2 NADH + 3 H+ + L-Histidine  (cytosol)
   Genes: chyo:CHH_1180

11. Protein synthesis (B. subtilis) (rxn05296_c)
   0.4928 L-Glutamate + 0.7723 Glycine + 0.5051 L-Alanine + 0.6114 L-Lysine + 0.2801 L-Aspartate + 0.3653 L-Arginine + 0.4928 L-Glutamine + 0.4091 L-Serine + 0.2145 L-Methionine + 0.1028 L-Tryptophan + 0.3329 L-Phenylalanine + 0.2097 L-Tyrosine + 0.1073 L-Cysteine + 0.6555 L-Leucine + 0.1546 L-Histidine + 0.3041 L-Proline + 0.2801 L-Asparagine + 0.5807 L-Valine + 0.3526 L-Threonine + 0.5107 L-Isoleucine ⇌ Protein  (cytosol)

12. L-Leucyl-tRNA:protein leucyltransferase (rxn06491_c), EC 2.3.2.6
   Protein + L-Leucyl-tRNA ⇌ L-Leucyl-protein + tRNA  (cytosol)
   Genes: chyo:CHH_1090

13. Ubiquitin Thiolesterase Otubain-Like Protein (rxn06646_c), EC 3.4.-.-
   N6,N6,N6-Trimethyl-L-lysine + Protein ⇌ Protein N6,N6,N6-trimethyl-L-lysine + H2O  (cytosol)

14. rxn05787 (rxn05787_c)
   Protein ⇌ L-Glutamyl-tRNA-Glu  (cytosol)

15. Glutamyl-tRNA synthetase, mitochondrial (rxn13032_c)
   ATP + L-Glutamate ⇌ PPi + AMP + L-Glutamyl-tRNA-Glu  (cytosol)

16. L Glutamate Trna Glu Ligase Amp Forming (rxn31475_c)
   33 ATP + 26 L-Glutamate + 12 tRNA-Glu ⇌ 22 PPi + 43 AMP + 39 H+ + 6 L-Glutamyl-tRNA-Glu  (cytosol)

17. Protein Synthesis C (rxn31601_c)
   1.527 L-Glutamate + 0.044 Glycine + 1.153 L-Alanine + 5.7e-05 L-Lysine + 0.414 L-Aspartate + 0.096 L-Arginine + 0.612 L-Serine + 0.123 L-Methionine + 0.004 L-Tryptophan + 0.313 L-Phenylalanine + 0.244 L-Tyrosine + 1.509 L-Leucine + 0.091 L-Histidine + 0.762 L-Proline + 0.249 L-Valine + 0.175 L-Threonine + 0.464 L-Isoleucine + 0.031 L-Cystine ⇌ Protein  (cytosol)

18. Protein biosynthesis (protein_rxn)
   0.5 L-Alanine + 0.25 L-Arginine + 0.5 L-Asparagine + 0.5 L-Aspartate + 0.05 L-Cysteine + 0.25 L-Glutamine + 0.5 L-Glutamate + 0.5 Glycine + 0.05 L-Histidine + 0.5 L-Isoleucine + 0.5 L-Leucine + 0.5 L-Lysine + 0.25 L-Methionine + 0.5 L-Phenylalanine + 0.25 L-Proline + 0.5 L-Serine + 0.5 L-Threonine + 0.05 L-Tryptophan + 0.25 L-Tyrosine + 0.5 L-Valine + H2O + 20 ATP → Protein biosynthesis + 20 ADP + 20 Phosphate  (cytosol)

19. Biomass Reaction (biomass_GmNeg)
   0.4 Protein biosynthesis + 0.15 RNA transcription + 0.05 DNA replication + 0.05 Lipid + 0.2 Cofactor Pool + 20 H2O + 20 ATP → Biomass + 20 ADP + 20 Phosphate  (cytosol)

20. Udp-N-Acetyl-D-Galactosamine:D-Glucuronyl-N-Acetyl-1,3-Beta-D-Galactosaminylproteoglycan Beta-1,4-N-Acetylgalactosaminyltransferase (rxn06741_c), EC 2.4.1.175
   D-Glucuronyl-N-acetyl-1,3-beta-D-galactosaminylproteoglycan + UDP-N-acetyl-D-galactosamine ⇌ N-Acetyl-beta-D-galactosaminyl-1,4-beta-D-glucuronyl-N-acetyl-1,3- beta-D-galactosaminylproteoglycan + UDP  (cytosol)
   Genes: fbl:Fbal_0446

21. NADH:(quinone-acceptor) oxidoreductase (rxn06429_c), EC 1.6.5.2
   Vitamin K + NADH + H+ ⇌ Reduced Vitamin K + NAD  (cytosol)
   Genes: aja:AJAP_34845 or bcz:BCE33L3128 or rsp:RSP_3025

22. Dolichyl-Diphosphooligosaccharide:Protein-L-Asparagine Oligopolysaccharidotransferase (rxn06620_c), EC 2.4.1.119, 2.4.99.18
   Protein asparagine + Oligosaccharide-PP-Dol ⇌ Glycoprotein with the oligosaccharide chain attached by N-glycosyl linkage to protein L-asparagine + Dolichyl diphosphate  (cytosol)
   Genes: nev:NTE_03038 or wsu:WS0043

23. 4-(phosphonooxy)threonine:NAD oxidoreductase (rxn11663_c), EC 1.1.1.262
   NAD + 4-(Phosphonooxy)-threonine → NADH + CO2 + 3-Amino-2-oxopropyl phosphate  (cytosol)
   Genes: chyo:CHH_0856 or rhj:HZY79_12550

24. (FeFe)-hydrogenase (rxn35454_c), EC 1.12.7.2, 1.12.99.-
   2 H+ + 2 Reducedferredoxin ⇌ H2 + 2 Oxidizedferredoxin  (cytosol)
   Genes: emi:Emin_1130 or vai:BU251_04515 or thg:TCELL_1277 or rrf:F11_01620 or crx:CRECT_1405 or crx:CRECT_1406

25. 2-oxoglutarate synthase (rxn31312_c), EC 1.2.7.3
   Succinyl-CoA + CO2 + H+ + Reducedferredoxin ⇌ CoA + 2-Oxoglutarate + Oxidizedferredoxin  (cytosol)
   Genes: mtho:MOTHE_c00400 or chyo:CHH_0924 or chyo:CHH_0926 or chyo:CHH_0923 or chyo:CHH_0925

26. Hydrogen-sulfide:ferredoxin oxidoreductase (rxn35488_c), EC 1.8.7.1
   7 H+ + Selenite + 6 Reducedferredoxin ⇌ 3 H2O + Selenide + 6 Oxidizedferredoxin  (cytosol)
   Genes: ppn:Palpr_1617

27. Selenocysteine reductase (rxn35484_c)
   Pyridoxine phosphate + Selenocysteine ⇌ Pyridoxal phosphate + L-Alanine + H+ + Selenide  (cytosol)

28. N-Acetylmuramoyl-Ala amidohydrolase (rxn02875_c), EC 3.5.1.28
   N-Acetylmuramoyl-Ala + H2O ⇌ N-Acetyl-D-muramoate + L-Alanine  (cytosol)
   Genes: vtu:IX91_13830 or chyo:CHH_0562

29. rxn41598_c, EC 1.18.6.2
   40 H2O + 40 ATP + N2 + 12 Reduced-ferredoxins ⇌ 40 ADP + 40 Phosphate + 2 NH3 + 26 H+ + 3 H2 + 12 Oxidized-ferredoxins  (cytosol)

30. rxn41785_c, EC 1.17.1.11
   2 Oxidized-ferredoxins + NAD + 2 Formate ⇌ 2 Reduced-ferredoxins + NADH + 2 CO2 + H+  (cytosol)

31. (Deoxyribonucleotide)n:5'-phospho-(deoxyribonucleotide)m ligase (AMP-forming, NMN-forming) (rxn15043_c), EC 6.5.1.2
   DNA 5'-phosphate + NAD ⇌ Nicotinamide ribonucleotide + DNA + AMP  (cytosol)
   Genes: chyo:CHH_0648 or rmc:RMONA_03735 or chyo:CHH_0367 or rum:CK1_05510

32. (Deoxyribonucleotide)n:5'-phospho-(deoxyribonucleotide)m ligase (AMP-forming) (rxn15042_c), EC 6.5.1.1
   DNA 5'-phosphate + ATP ⇌ PPi + AMP + DNA  (cytosol)
   Genes: ppsy:AOC04_12150 or chyo:CHH_0367

33. Atp:L-Selenomethione S-Adenosyltransferase (rxn03264_c), EC 2.5.1.6
   H2O + ATP + Selenomethionine ⇌ Se-Adenosylselenomethionine + Phosphate + PPi + H+  (cytosol)
   Genes: chyo:CHH_1076

34. L-lysine:[tRNA(Ile2)]-cytidine34 ligase (AMP-forming) (rxn16439_c), EC 6.3.4.19
   [tRNA(Ile2)]-cytidine34 + ATP + L-Lysine ⇌ [tRNA(Ile2)]-lysidine34 + H2O + PPi + AMP  (cytosol)
   Genes: hhl:Halha_0131 or chyo:CHH_1381

35. ATP:adenylylsulfate 3'-phosphotransferase (rxn03372_c), EC 2.7.1.25
   ATP + Adenylylselenate ⇌ 3'-Phosphoadenylylselenate + ADP + H+  (cytosol)
   Genes: ppsc:EHS13_17610 or kre:GWK63_08770 or taz:TREAZ_1731 or pmob:HG718_01310 or rpe:RPE_1761

36. (S)-2-Acetolactate pyruvate-lyase (carboxylating) (rxn34626_c), EC 2.2.1.6
   2-Hydroxyethyl-ThPP + Pyruvate ⇌ (2S)-2-hydroxy-2-methyl-3-oxobutanoate + TPP  (cytosol)
   Genes: chyo:CHH_0751 or chyo:CHH_0752

37. (S)-2-Aceto-2-hydroxybutanoate pyruvate-lyase (carboxylating) (rxn31792_c), EC 2.2.1.6
   2-Oxobutyrate + 2-Hydroxyethyl-ThPP ⇌ 2-Aceto-2-hydroxybutanoate + TPP  (cytosol)
   Genes: chyo:CHH_0751 or chyo:CHH_0752

38. 2-Acetolactate pyruvate-lyase (carboxylating) (rxn33391_c), EC 2.2.1.6
   Pyruvate + 2-Hydroxyethyl-ThPP ⇌ TPP + ALCTT  (cytosol)
   Genes: chyo:CHH_0751 or chyo:CHH_0752

39. Methanol Hydrogen Peroxide Oxidoreductase (rxn31397_c), EC 1.11.1.21, 1.11.1.6, 1.11.1.7
   Methanol + H2O2 → Formaldehyde + 2 H2O  (cytosol)
   Genes: chyo:CHH_1132

40. Nicotinate Nucleotide Pyrophosphate Phosphoribosyltransferase Carboxylating (rxn31437_c)
   H+ + 5 PRPP + 3 Quinolinate → 6 PPi + 13 CO + 3 Nicotinate ribonucleotide  (cytosol)
   Genes: chyo:CHH_0755 or nam:NAMH_0200

41. O3-Acetyl-L-serine acetate-lyase (adding hydrogen sulfide) (rxn33241_c), EC 2.5.1.47, 2.5.1.49
   H2S2O3 + O-Acetyl-L-serine + trdrd ⇌ Sulfite + Acetate + H+ + L-Cysteine + trdox  (cytosol)
   Genes: chyo:CHH_0791 or chyo:CHH_0793

42. Hydrogen Sulfide Nadp Oxidoreductase (rxn31408_c)
   3 H2O + NADP + H2S ⇌ NADPH + 5 H+ + Sulfite  (cytosol)
   Genes: chyo:CHH_1656 or roo:G5S37_05320

43. biotin synthase (ala-L producing) (rxn10089_c)
   L-Cysteine + Dethiobiotin → L-Alanine + 2 H+ + BIOT  (cytosol)

44. Cofactor Pool (cofactor_rxn)
   0.005 Folate + 0.005 Mg + 0.005 BIOT + 0.005 PAN + 0.005 Pyridoxol + 0.005 Nicotinamide + 0.005 ABEE + 0.005 Riboflavin + 0.005 Thiamin + 0.005 Co2+ + 0.005 Mn2+ + 0.005 Na+ + 0.005 Ca2+ + 0.005 Fe2+ + 0.005 K+ + 0.005 Cl- + 0.005 Acetyl-CoA + 0.0005 CoA + 0.0005 FAD + 0.005 NAD + 0.005 NADH + 0.005 NADP + 0.005 NADPH + 0.005 ATP + 0.005 ADP + 0.5 Phosphate + 0.005 PPi + 0.005 GTP + 0.005 GDP → Cofactor Pool  (cytosol)

45. biotin-synthase--ala-L-producing (rxn13428_c)
   2 S-Adenosyl-L-methionine + L-Cysteine + Dethiobiotin → L-Alanine + 2 L-Methionine + BIOT + 2 Deoxyadenosine  (cytosol)

46. NADPH:CoA-glutathione oxidoreductase (rxn00087_c), EC 1.8.1.10
   2 L-Cysteine + NADP ⇌ L-Cystine + NADPH + H+  (cytosol)

47. 3-octaprenyl-4-hydroxybenzoate carboxy-lyase (rxn31691_c), EC 4.1.1.-
   2-Octaprenylphenol + CO2 → ADP + 3-Octaprenyl-4-hydroxybenzoate  (cytosol)
   Genes: chyo:CHH_0523 or chyo:CHH_1651

48. 2-dehydro-L-idonate:NADP+ 5-oxidoreductase (rxn15833_c), EC 1.1.1.274
   2-Dehydro-D-galactonate + NADP ⇌ 2,5-diketo-D-gluconate + NADPH + H+  (cytosol)
   Genes: chyo:CHH_1786 or chyo:CHH_0342

49. [enzyme]-S-sulfanylcysteine:tRNA-uridine sulfurtransferase(ATP-hydrolysing) (rxn14132_c), EC 2.8.1.4
   tRNA uridine + C15812 + ATP ⇌ C15811 + tRNA containing s2U + PPi + AMP  (cytosol)
   Genes: chyo:CHH_1520 or chyo:CHH_1725

50. tRNA uridine 5-carboxymethylaminomethyl modification (rxn14208_c)
   5-Formyltetrahydrofolate + tRNA containing s2U + Glycine + AH2 ⇌ tRNA containing cnm5s2U + H2O + Tetrahydrofolate + A  (cytosol)
   Genes: ran:Riean_0111 or coj:CORN_0570 or spei:EHW89_05910 or arf:AR1Y2_3551 or cat:CA2559_12578 or chyo:CHH_0309 or chyo:CHH_0483

51. Bifunctional Dihydrofolate Reductase-Thymidylate Synthase 1 / Dhfr-Ts (Thy-1) (rxn00685_c), EC 1.5.1.3
   NAD + Tetrahydrofolate → Folate + NADH + 3 H+  (cytosol)

52. tRNA containing 5-carboxymethylaminomethyl-2-thiouridine:oxygenoxidoreductase (rxn13976_c), EC 1.5.3.-
   tRNA containing cnm5s2U + H2O + O2 ⇌ tRNA containing 5-aminomethyl-2-thiouridine + H2O2 + Glyoxalate  (cytosol)
   Genes: chyo:CHH_0563

53. S-adenosyl-L-methionine:tRNA 5-methylaminomethyl-2-thiouridinemethyltransferase (rxn14216_c), EC 2.1.1.61
   tRNA containing 5-aminomethyl-2-thiouridine + S-Adenosyl-L-methionine ⇌ tRNA containing 5-methylaminomethyl-2-thiouridylate + S-Adenosyl-homocysteine + H+  (cytosol)
   Genes: chyo:CHH_0563

54. S-adenosyl-L-methionine:rRNA (guanine-N2-)-methyltransferase (rxn07214_c), EC 2.1.1.171, 2.1.1.172, 2.1.1.173
   rRNA + S-Adenosyl-L-methionine ⇌ rRNA containing N2-methylguanine + S-Adenosyl-homocysteine  (cytosol)
   Genes: leq:BCB68_03570 or mvr:X781_3690 or dsf:UWK_00711 or chyo:CHH_0398

55. S-Adenosyl-L-methionine:tRNA (guanine-N1-)-methyltransferase (rxn11548_c)
   S-Adenosyl-L-methionine + tRNA guanine ⇌ tRNA containing N1-methylguanine + S-Adenosyl-homocysteine + H+  (cytosol)
   Genes: chyo:CHH_1102

56. tRNA-guanine:queuine tRNA-ribosyltransferase (rxn06485_c), EC 2.4.2.29
   Base Q + tRNA guanine ⇌ tRNA queuine + Guanine  (cytosol)
   Genes: chyo:CHH_0913 or psf:PSE_3210

57. UDP-glucose:ditrans,octacis-undecaprenyl-phosphate glucose phosphotransferase (rxn16485_c), EC 2.7.8.31
   (2Z,6Z,10Z,14Z,18Z,22Z,26Z,30Z,34E,38E)-3,7,11,15,19,23,27,31,35,39,43-undecamethyltetratetraconta-2,6,10,14,18,22,26,30,34,38,42-undecaen-1-yl phosphate + UDP-glucose ⇌ alpha-D-Glucopyranosyl-diphospho-ditrans,octacis-undecaprenol + UMP  (cytosol)
   Genes: xtw:AB672_04655 or pbor:BSF38_00473

58. Minor Teichoic Acid Synthesis (N=30) (rxn05263_c)
   30 H2O + 30 UDP-glucose + 30 UDP-N-acetyl-D-galactosamine ⇌ tcam + 30 UDP + 60 H+ + 30 UMP  (cytosol)

59. TECA4S (rxn10197_c)
   H2O + 30 UDP-glucose + 30 UDP-N-acetyl-D-galactosamine ⇌ 30 UDP + 30 H+ + 30 UMP + tcam  (cytosol)

60. 1.3.1.10-RXN (rxn37889_c), EC 1.3.1.104, 1.3.1.39
   NADP + Acyl-[acyl-carrier protein] ⇌ trans-2,3-Dehydroacyl-[acyl-carrier protein] + NADPH + H+  (cytosol)
   Genes: chyo:CHH_0333

61. Aconitate Hydratase, Glyoxysome (rxn35518_c), EC 4.2.1.3
   Citrate ⇌ Isocitrate  (cytosol)
   Genes: chyo:CHH_0906

62. 3-Methyl-2-Oxobutanoate:Lipoamide Oxidoreductase(Decarboxylating And Acceptor-2-Methylpropanoylating) (rxn30541_c), EC 1.2.4.4
   H+ + 3-Methyl-2-oxobutanoate + Lipoamide → S-(2-Methylpropionyl)-dihydrolipoamide + CO2  (cytosol)
   Genes: nba:CUN60_05185

63. 2-oxoisovalerate dehydrogenase, putative / 3-methyl-2-oxobutanoate dehydrogenase, putative / branched-chain alpha-keto acid dehydrogenase E1 alpha subunit, putative (rxn31250_c), EC 1.2.4.4
   2-Oxo-3-methylvalerate + H+ + Lipoamide ⇌ S-(2-Methylbutanoyl)-dihydrolipoamide + CO2  (cytosol)
   Genes: nba:CUN60_05185

64. 4-Methyl-2-Oxopentanoate:[Dihydrolipoyllysine-Residue (2-Methylpropanoyl)Transferase] Lipoyllysine 2-Oxidoreductase (Decarboxylating, Acceptor-2-Methylpropanoylating) (rxn06031_c), EC 1.2.4.4
   4MOP + Lipoamide ⇌ S-(3-Methylbutanoyl)-dihydrolipoamide-E + CO2  (cytosol)
   Genes: nba:CUN60_05185

65. Udp Glucose Nad 6 Oxidoreductase (rxn31394_c)
   H2O + NAD + UDP-glucose → NADH + 4 H+ + UDPglucuronate  (cytosol)
   Genes: chyo:CHH_0372

66. Alpha-D-Glucuronate:N-Acetyl-Beta-D-Galactosaminyl-(1->4)-Beta-D-Glucuronosyl-Proteoglycan 3-Beta-Glucuronosyltransferase (rxn07241_c), EC 2.4.1.226
   N-Acetyl-beta-D-galactosaminyl-(1->4)-beta-D- glucuronosylproteoglycan + UDPglucuronate ⇌ beta-D-Glucuronosyl-(1->3)-N-acetyl-beta-D-galactosaminyl-(1->4)- beta-D-glucuronosylproteoglycan + UDP  (cytosol)
   Genes: fbl:Fbal_0446

67. L-serine:tRNASec ligase (AMP-forming) (rxn31730_c), EC 6.1.1.11
   tRNA(Sec) + ATP + L-Serine ⇌ 2 ADP + PPi + AMP + L-Seryl-tRNA(Sec)  (cytosol)
   Genes: chyo:CHH_1348

68. Cellulose Synthase (Udp-Forming) (rxn31840_c), EC 2.4.1.12
   UDP-glucose ⇌ UDP + Cellulose  (cytosol)
   Genes: vbo:CKY39_14645

69. R06200 (rxn15597_c), EC 3.2.1.4, 3.2.1.91
   2 Cellulose + H2O ⇌ CELB  (cytosol)
   Genes: cfus:CYFUS_007541 or mich:FJK98_21535

70. Acetaldehyde oxime hydro-lyase (rxn02030_c), EC 4.99.1.5
   Aldoxime ⇌ H2O + R-CN  (cytosol)
   Genes: noh:G5V57_16060

71. Plastoquinol:oxidized-plastocyanin oxidoreductase (rxn12059_c), EC 1.10.9.1
   Plastoquinol-9 + 2 Oxidized plastocyanin ⇌ Plastoquinone A + 2 Reduced plastocyanin + 2 H+  (cytosol)
   Genes: sus:Acid_4388

72. Plastoquinol:oxidized-plastocyanin oxidoreductase (rxn11995_c), EC 1.10.9.1
   Plastoquinol-1 + 2 Oxidized plastocyanin ⇌ Plastoquinone-1 + 2 H+ + 2 Reduced plastocyanin  (cytosol)
   Genes: sus:Acid_4388

73. CTP: 2-C-Methyl-D-erythritol 4-phosphate cytidylyltransferase (rxn31708_c), EC 2.7.7.60
   PPi + 4--cytidine5-diphospho-2-C-methyl-D-erythritol → ADP + CTP + 2-C-methyl-D-erythritol4-phosphate  (cytosol)
   Genes: chyo:CHH_1402

74. CTP,CTP,ATP:tRNA cytidylyl,cytidylyl,adenylyltransferase (rxn16219_c), EC 2.7.7.72
   tRNA precursor + ATP + 2 CTP ⇌ tRNA with a 3' CCA end + 3 PPi  (cytosol)
   Genes: chyo:CHH_0887

75. ATP:tRNA adenylyltransferase (rxn16223_c), EC 2.7.7.72
   tRNA with a 3' CC + ATP ⇌ PPi + H+ + tRNA with a 3' CCA end  (cytosol)
   Genes: chyo:CHH_0887

76. CTP:tRNA cytidylyltransferase (rxn16220_c), EC 2.7.7.72
   CTP + tRNA precursor ⇌ tRNA with a 3' cytidine + PPi  (cytosol)
   Genes: chyo:CHH_0887

77. CTP:tRNA cytidylyltransferase (rxn16221_c), EC 2.7.7.72
   CTP + tRNA with a 3' cytidine ⇌ tRNA with a 3' CC + PPi + H+  (cytosol)
   Genes: chyo:CHH_0887

78. RNA transcription (rna_rxn)
   0.5 CTP + 0.5 UTP + 2 ATP + 0.5 GTP + H2O → RNA transcription + 2 ADP + 2 Phosphate + PPi  (cytosol)

79. CDP-diacylglycerol synthetase (n-C14:0) (rxn08307_c), EC 2.7.7.41
   CTP + 1,2-ditetradecanoyl-sn-glycerol 3-phosphate ⇌ CDP-1,2-ditetradecanoylglycerol + PPi + H+  (cytosol)

80. Phosphatidylglycerol synthase (n-C14:0) (rxn09109_c), EC 2.7.8.5
   Glycerol-3-phosphate + CDP-1,2-ditetradecanoylglycerol ⇌ CMP + Phosphatidylglycerophosphate ditetradecanoyl  (cytosol)

81. Lipid composition (lipid_rxn)
   0.005 Phosphatidylglycerophosphate ditetradecanoyl + 0.005 Phosphatidylglycerophosphate dihexadecanoyl + 0.005 Phosphatidylglycerol dioctadecanoyl + 0.005 Diglucosyl-1,2 dipalmitoylglycerol + 0.005 Diglucosyl-1,2 dimyristoylglycerol + 0.005 Monoglucosyl-1,2 dipalmitoylglycerol + 0.005 Monoglucosyl-1,2 dimyristoylglycerol → Lipid  (cytosol)

82. glutathione-disulfide reductase (rxn34789_c), EC 1.8.1.7
   NADH + H+ + Oxidized glutathione ⇌ NAD + 2 GSH  (cytosol)
   Genes: mzh:Mzhil_1631

83. ATP:N-acetyl-D-glucosamine 1-phosphotransferase (rxn15882_c), EC 2.7.1.162
   ATP + N-Acetyl-beta-D-glucosamine ⇌ 2-acetamido-2-deoxy-1-O-phosphonato-alpha-D-glucopyranose + ADP + H+  (cytosol)
   Genes: mcg:GL4_0568

84. R08589_c (rxn31546_c)
   14 1,4-Dihydroxy-6-naphthoate + 25 H+ → 12 Cyclic de-hypoxanthine futalosine  (cytosol)
   Genes: chyo:CHH_0190

85. diacylglycerol kinase (n-C14:0) (rxn08295_c), EC 2.7.1.107
   1,2-Diacyl-sn-glycerol ditetradecanoyl + ATP ⇌ 1,2-ditetradecanoyl-sn-glycerol 3-phosphate + ADP  (cytosol)

86. 1-tetradecanoyl-sn-glycerol 3-phosphate O-acyltransferase (n-C14:0) (rxn08084_c), EC 2.3.1.51
   1-tetradecanoyl-sn-glycerol 3-phosphate + H+ + Myristoyl-ACP ⇌ 1,2-ditetradecanoyl-sn-glycerol 3-phosphate + ACP  (cytosol)

87. acyl-ACP:1-acyl-sn-glycerol-3-phosphate 2-O-acyltransferase (rxn14402_c), EC 2.3.1.51
   Acyl-[acyl-carrier protein] + 1-Acyl-sn-glycerol 3-phosphate ⇌ ACP + 1,2-diacyl-sn-glycerol 3-phosphate  (cytosol)
   Genes: mpz:Marpi_1870 or chyo:CHH_1020

88. glycoprotein-phosphatidylinositol phosphatidohydrolase (rxn07123_c), EC 3.1.4.50
   H2O ⇌ 1,2-diacyl-sn-glycerol 3-phosphate  (cytosol)

89. acyl-ACP:sn-glycerol-3-phosphate 1-O-acyltransferase (rxn14401_c), EC 2.3.1.15
   Glycerol-3-phosphate + Acyl-[acyl-carrier protein] ⇌ 1-Acyl-sn-glycerol 3-phosphate + ACP  (cytosol)
   Genes: chyo:CHH_0232 or chyo:CHH_0235

90. Butyryl [Acyl Carrier Protein] Malonyl [Acyl Carrier Protein] C Acyltransferase Decarboxylating (rxn31461_c)
   18 H+ + 15 Butyryl-ACP + 4 Malonyl-acyl-carrierprotein- ⇌ 4 CO2 + 4 3-Oxohexanoyl-[acp] + 15 ACP  (cytosol)

91. glycerol-3-phosphate acyltransferase (C14:0) (rxn08547_c), EC 2.3.1.15
   Glycerol-3-phosphate + Myristoyl-ACP ⇌ ACP + 1-tetradecanoyl-sn-glycerol 3-phosphate  (cytosol)

92. Phospholipase A1 (phosphatidate, n-C14:0) (periplasm) (rxn09124_c), EC 3.1.1.32
   H2O + 1,2-ditetradecanoyl-sn-glycerol 3-phosphate ⇌ H+ + Myristic acid + 2-tetradecanoyl-sn-glycerol 3-phosphate  (cytosol)

93. Lysophospholipase L (acyl-glycerophosphoglycerol) (rxn10082_c)
   acyl-glycerophosphoglycerol + H2O ⇌ Glycerophosphoglycerol + 0.02 Myristic acid + 0.07 hexadecenoate + 0.5 octadecenoate + H+ + 0.36 Palmitate + 0.05 tetradecenoate  (cytosol)

94. rxn11305 (rxn11305_c)
   ATP + 8 NAD + 8 CoA + 8 FAD + Palmitate → 8 NADH + PPi + AMP + 8 Acetyl-CoA + 8 H+ + 8 FADH2  (cytosol)

95. Acetyl-Coa Carboxylase (Biotin-Dependent) (rxn34705_c), EC 6.4.1.2
   Acetyl-CoA + Carboxybiotin-carboxyl-carrier protein ⇌ Malonyl-CoA + Holo-[carboxylase]  (cytosol)
   Genes: chyo:CHH_0221 or chyo:CHH_1375

96. b-ketoacyl synthetase (n-C16:1) (rxn10036_c)
   13 NADPH + Acetyl-CoA + 19 H+ + 7 Malonyl-CoA ⇌ 6 H2O + 13 NADP + 8 CoA + 7 CO2 + hexadecenoate  (cytosol)

97. Phospholipase A (phosphatidylglycerol) (rxn10080_c)
   Phospatidylglycerol (Ecoli) + H2O ⇌ acyl-glycerophosphoglycerol + H+ + 0.36 Palmitate + 0.02 Myristic acid + 0.07 hexadecenoate + 0.5 octadecenoate + 0.05 tetradecenoate  (cytosol)

98. episterol ester hydrolase, yeast-specific (rxn13255_c)
   H2O + 0.01 episterol ester, yeast-specific ⇌ H+ + 0.02 Palmitate + 0.03 ocdca + 0.015 Myristic acid + 0.01 Episterol + 0.655 hexadecenoate + 0.01 hexacosanoate + 0.27 octadecenoate  (cytosol)

99. Lysophospholipase L1 (2-acylglycerophosphoglycerol, n-C18:0) (periplasm) (rxn08815_c), EC 3.1.1.5
   1-Acyl-sn-glycero-3-phosphoglycerol octadecanoyl + H2O ⇌ ocdca + H+ + Glycerophosphoglycerol  (cytosol)

100. Phospholipase A2 (phosphatidylglycerol, n-C18:0) (periplasm) (rxn09163_c), EC 3.1.1.4
   H2O + Phosphatidylglycerol dioctadecanoyl ⇌ H+ + ocdca + 1-Acyl-sn-glycero-3-phosphoglycerol octadecanoyl  (cytosol)

101. Lysophospholipase L2 (2-acylglycerophosphotidate, n-C14:0) (rxn08818_c), EC 3.1.1.5
   2-tetradecanoyl-sn-glycerol 3-phosphate + H2O ⇌ 2 H+ + Glycerol-3-phosphate + Myristic acid  (cytosol)

102. Phosphatidylglycerol synthase (n-C16:0) (rxn09111_c), EC 2.7.8.5
   Glycerol-3-phosphate + CDP-1,2-dihexadecanoylglycerol ⇌ CMP + Phosphatidylglycerophosphate dihexadecanoyl  (cytosol)

103. b-ketoacyl synthetase (n-C18:1) (rxn10030_c)
   15 NADPH + Acetyl-CoA + 22 H+ + 8 Malonyl-CoA ⇌ 7 H2O + 15 NADP + 9 CoA + 8 CO2 + octadecenoate  (cytosol)

104. fatty-acid--CoA ligase (tetradecenoate), peroxisomal (rxn09451_c)
   tetradecenoate + ATP + CoA ⇌ Tetradecenoyl-CoA + PPi + AMP  (cytosol)

105. fatty acid oxidation (double bonds on even num. carbon), peroxisomal (rxn09472_c)
   6 H2O + 6 NAD + NADPH + 6 O2 + 6 CoA + Tetradecenoyl-CoA ⇌ 6 NADH + NADP + 7 Acetyl-CoA + 6 H2O2 + 6 H+  (cytosol)

106. biotin carboxylase (rxn34708_c), EC 6.3.4.14
   ATP + H2CO3 + Holo-[carboxylase] ⇌ Carboxybiotin-carboxyl-carrier protein + ADP + Phosphate + H+  (cytosol)
   Genes: chyo:CHH_1608

107. acyl-CoA:malonyl-CoA C-acyltransferase (decarboxylating, oxoacyl- (rxn05017_c), EC 2.3.1.161
   Dihydromonacolin L → 11 NADPH + S-Adenosyl-L-methionine + Acetyl-CoA + 10 H+ + 8 Malonyl-CoA  (cytosol)

108. Imidazoleglycerol-phosphate dehydratase (rxn30136_c)
   episterol ester, yeast-specific ⇌ H2O + imidazole acetol-phosphate  (cytosol)

109. Phosphatidylglycerol phosphate phosphatase (Ecoli) (rxn10107_c), EC 3.1.3.27
   H2O + Phosphatidylglycerophosphate ⇌ Phospatidylglycerol (Ecoli) + Phosphate  (cytosol)

110. DNA replication (dna_rxn)
   dATP + 0.5 dCTP + TTP + 0.5 dGTP + 4 ATP + H2O → DNA replication + 4 ADP + 4 Phosphate + PPi  (cytosol)

111. Sodium Pump (rxn18910_c), EC 3.6.3.9, 7.2.2.l
   H2O [extracellular] + 3 Na+ [extracellular] + ATP [cytosol] + 2 K+ [extracellular] ⇌ 3 Na+ [cytosol] + ADP [cytosol] + Phosphate [cytosol] + H+ [cytosol] + 2 K+ [cytosol]

112. hydroxylamine:ubiquinone oxidoreductase (rxn14202_c), EC 1.7.3.4
   H2O + Hydroxylamine + 2 Q ⇌ Nitrite + 2 QH2  (cytosol)

113. Nitrite:(acceptor) oxidoreductase (rxn14173_c), EC 1.7.99.4
   H2O + Nitrite + 2 Cytochrome c3+ ⇌ 3 H+ + 2 Cytochrome c2+ + Nitrate  (cytosol)
   Genes: chyo:CHH_0599

114. Cytochrome C Oxidase (rxn33884_c), EC 1.7.2.1, 1.9.3.1
   O2 + 4 H+ + 4 Cytochrome c2+ ⇌ 2 H2O + 4 Cytochrome c3+  (cytosol)
   Genes: hhy:Halhy_4875 or hyr:BSY239_3393

115. Ferrochelatase, mitochondrial (rxn12990_c)
   Protoporphyrin ⇌ Heme  (cytosol)

116. Pyridoxal 5'-Phosphate Synthase (Glutamine Hydrolyzing) (rxn23024_c), EC 4.3.3.6
   NH3 + ribose-5-phosphate + Glyceraldehyde3-phosphate → 4 H2O + Phosphate + Pyridoxal phosphate + H+  (cytosol)

117. myristoyl-UDP-glucosyltransferase (monoglucosyl) (rxn10281_c)
   UDP-glucose + 1,2-Diacyl-sn-glycerol ditetradecanoyl ⇌ UDP + Monoglucosyl-1,2 dimyristoylglycerol  (cytosol)

118. myristoyl-UDP-glucosyltransferase (diglucosyl) (rxn10272_c)
   Monoglucosyl-1,2 dimyristoylglycerol + UDP-glucose ⇌ Diglucosyl-1,2 dimyristoylglycerol + UDP  (cytosol)

119. CDP diacylglycerol inositon 3-phosphatidyltransferase (rxn10737_c)
   L-Inositol + CDP-1,2-dihexadecanoylglycerol ⇌ CMP + H+ + 1-Phosphatidyl-myo-inositol  (cytosol)

120. phospholipase C (rxn10633_c)
   1-Phosphatidyl-myo-inositol + H2O ⇌ Inositol 1-phosphate + 1,2-Diacyl-sn-glycerol dihexadecanoyl + H+  (cytosol)

121. palmitoyl-UDP-glucosyltransferase (monoglucosyl) (rxn10280_c)
   UDP-glucose + 1,2-Diacyl-sn-glycerol dihexadecanoyl ⇌ UDP + Monoglucosyl-1,2 dipalmitoylglycerol  (cytosol)

122. palmitoyl-UDP-glucosyltransferase (diglucosyl) (rxn10271_c)
   Monoglucosyl-1,2 dipalmitoylglycerol + UDP-glucose ⇌ Diglucosyl-1,2 dipalmitoylglycerol + UDP  (cytosol)

123. rxn42256_c, EC 2.3.1.6
   CoA → Acetyl-CoA + Choline  (cytosol)

124. L-Arginine,NADPH:oxygen oxidoreductase (nitric-oxide-forming) (rxn00399_c), EC 1.14.13.39
   NADPH + 3 O2 + 2 L-Arginine → 2 H2O + NADP + H+ + 2 Citrulline + 2 NO  (cytosol)

Genes: mro:MROS_1979, dal:Dalk_2742, chyo:CHH_0166, xba:C7S18_18470, mvc:MSVAZ_0027, pas:Pars_0357, tto:Thethe_02467, hor:Hore_06940, chyo:CHH_0045, chyo:CHH_0052, chyo:CHH_0040, chyo:CHH_0371, sca:SCA_1047, mpz:Marpi_1870, chyo:CHH_1020, pgo:FSB84_16470, nam:NAMH_1049, dwd:DSCW_56680, nmu:Nmul_A2693, gtl:EP073_00665, lsd:EMK97_18055, mpy:Mpsy_1340, ccl:Clocl_0595, mpur:MARPU_11275, hmr:Hipma_0333, nim:W01_15340, dav:DESACE_07545, ncb:C0V82_01050, caby:Cabys_1654, dti:Desti_0289, cthd:CDO33_06605, ahs:AHALO_0538, thu:AC731_007750, daf:Desaf_1648, mthr:MSTHT_0740, mpz:Marpi_0688, tjr:TherJR_1765, hbv:ABIV_1267, cja:CJA_3714, sks:FCN78_13890, ecp:ECP_2965, cama:F384_07100, setc:CFSAN001921_24510, mad:HP15_p187g91, amac:MASE_09290, chyo:CHH_1140, lagg:B0E33_10030, chyo:CHH_1090, chyo:CHH_1180, chyo:CHH_0232, chyo:CHH_0235, fbl:Fbal_0446, hhy:Halhy_4875, hyr:BSY239_3393, aja:AJAP_34845, bcz:BCE33L3128, rsp:RSP_3025, cfus:CYFUS_007541, mich:FJK98_21535, nev:NTE_03038, wsu:WS0043, chyo:CHH_0856, rhj:HZY79_12550, ran:Riean_0111, coj:CORN_0570, spei:EHW89_05910, arf:AR1Y2_3551, cat:CA2559_12578, chyo:CHH_0309, chyo:CHH_0483, chyo:CHH_0887, emi:Emin_1130, vai:BU251_04515, thg:TCELL_1277, rrf:F11_01620, crx:CRECT_1405, crx:CRECT_1406, chyo:CHH_0563, chyo:CHH_0648, rmc:RMONA_03735, chyo:CHH_0367, rum:CK1_05510, chyo:CHH_1076, hhl:Halha_0131, chyo:CHH_1381, mtho:MOTHE_c00400, chyo:CHH_0924, chyo:CHH_0926, chyo:CHH_0923, chyo:CHH_0925, ppsc:EHS13_17610, kre:GWK63_08770, taz:TREAZ_1731, pmob:HG718_01310, rpe:RPE_1761, leq:BCB68_03570, mvr:X781_3690, dsf:UWK_00711, chyo:CHH_0398, ppsy:AOC04_12150, chyo:CHH_0751, chyo:CHH_0752, chyo:CHH_1132, chyo:CHH_0755, nam:NAMH_0200, chyo:CHH_0791, chyo:CHH_0793, chyo:CHH_0523, chyo:CHH_1651, chyo:CHH_1786, chyo:CHH_0342, chyo:CHH_1656, roo:G5S37_05320, chyo:CHH_1520, chyo:CHH_1725, vtu:IX91_13830, chyo:CHH_0562, chyo:CHH_0913, psf:PSE_3210, xtw:AB672_04655, pbor:BSF38_00473, chyo:CHH_0333, chyo:CHH_0906, chyo:CHH_1608, chyo:CHH_0221, chyo:CHH_1375, nba:CUN60_05185, chyo:CHH_0372, ppn:Palpr_1617, chyo:CHH_1348, vbo:CKY39_14645, chyo:CHH_1102, noh:G5V57_16060, sus:Acid_4388, chyo:CHH_0599, chyo:CHH_1402, mzh:Mzhil_1631, mcg:GL4_0568, chyo:CHH_0190